Cell wall biosynthesis in Providencia stuartii ATCC 25827
Subsystem of AGORA 1.03 Providencia stuartii ATCC 25827, a genome-scale metabolic model of Providencia stuartii ATCC 25827. It holds 34 reactions and 21 genes.

1. glucosamine-1-phosphate N-acetyltransferase (G1PACT), EC 2.3.1.157, 2.3.1.4
   Acetyl-CoA + D-Glucosamine 1-phosphate → N-Acetyl-D-glucosamine 1-phosphate + Coenzyme A + proton  (cytosol)
   Genes: 471874.6.peg.3121

2. glutamine synthetase (uaaAgld) (GLNSP1), EC 6.3.1.2
   ATP + Ammonium + Undecaprenyl-diphospho-N-acetylmuramoyl-(N-acetylglucosamine)-L-alanyl-D-glutamyl-L-lysyl-D-alanyl-D-alanine → ADP + proton + hydrogenphosphate + Undecaprenyl-diphospho-N-acetylmuramoyl-(N-acetylglucosamine)-L-alanyl-D-glutaminyl-L-lysyl-D-alanyl-D-alanine  (cytosol)
   Genes: 471874.6.peg.3004

3. Hexadecanoyl(palmitoyl)-glycerol-3-phosphate O-acyltransferase (HDG3PACT)
   Glycerol 3-phosphate + fa6coa,Iso-C16:0 CoA Isohexadecanoyl-CoA ⇌ 1-hexadecanoyl-sn-glycerol 3-phosphate + Coenzyme A  (cytosol)
   Genes: (471874.6.peg.2118 and 471874.6.peg.3526) or 471874.6.peg.3747

4. phosphoglucosamine mutase (PGAMT), EC 5.4.2.10
   D-Glucosamine 1-phosphate ⇌ D-Glucosamine 6-phosphate  (cytosol)
   Genes: 471874.6.peg.124

5. Stearoyl-glycerol-3-phosphate O-acyltransferase (SGAT)
   Glycerol 3-phosphate + Stearoyl-CoA (n-C18:0CoA) → 1-octadecanoyl-sn-glycerol 3-phosphate + Coenzyme A  (cytosol)
   Genes: (471874.6.peg.2118 and 471874.6.peg.3526) or 471874.6.peg.3747

6. Tetradecanoyl-CoA(myristoyl)-glycerol-3-phosphate O-acyltransferase (TDG3PACT)
   Glycerol 3-phosphate + Tetradecanoyl-CoA (n-C14:0CoA) ⇌ 1-tetradecanoyl-sn-glycerol 3-phosphate + Coenzyme A  (cytosol)
   Genes: (471874.6.peg.2118 and 471874.6.peg.3526) or 471874.6.peg.3747

7. dTDP-4-amino-4,6-dideoxy-D-glucose acetyltransferase (TDPADGAT), EC 2.3.1.210
   Acetyl-CoA + dTDP-4-amino-4,6-dideoxy-D-galactose → Coenzyme A + dTDP-4-acetamido-4,6-dideoxy-D-galactose + proton  (cytosol)
   Genes: 471874.6.peg.30

8. DTDP-4-Dehydrorhamnose 3, 5-Epimerase (TDPDRE), EC 5.1.3.13
   dTDP-4-dehydro-6-deoxy-alpha-D-glucose(2-) → dTDP-4-dehydro-6-deoxy-L-mannose(2-)  (cytosol)
   Genes: 471874.6.peg.3242

9. myristoyl-lipoteichoic acid synthesis (n=24), linked, N-acetylglucosamine substituted (TECA5S140)
   Myristoyllipoteichoic acid (n=24), linked, unsubstituted + 24 UDP-N-acetyl-alpha-D-glucosamine(2-) ⇌ 24 proton + Myristoyllipoteichoic acid (n=24), linked, N-acetyl-D-glucosamine + 24 UDP  (cytosol)
   Genes: 471874.6.peg.24

10. palmitoyl-lipoteichoic acid synthesis (n=24), linked, N-acetylglucosamine substituted (TECA5S160)
   Palmitoyllipoteichoic acid (n=24), linked, unsubstituted + 24 UDP-N-acetyl-alpha-D-glucosamine(2-) ⇌ 24 proton + Palmitoyllipoteichoic acid (n=24), linked, N-acetyl-D-glucosamine + 24 UDP  (cytosol)
   Genes: 471874.6.peg.24

11. stearoyl-lipoteichoic acid synthesis (n=24), linked, N-acetylglucosamine substituted (TECA5S180)
   Stearoyllipoteichoic acid (n=24), linked, unsubstituted + 24 UDP-N-acetyl-alpha-D-glucosamine(2-) ⇌ 24 proton + Stearoyllipoteichoic acid (n=24), linked, N-acetyl-D-glucosamine + 24 UDP  (cytosol)
   Genes: 471874.6.peg.24

12. anteisopentadecanoyl-lipoteichoic acid synthesis (n=24), linked, N-acetylglucosamine substituted (TECA5SAI15)
   Anteisopentadecanoyllipoteichoic acid (n=24), linked, unsubstituted + 24 UDP-N-acetyl-alpha-D-glucosamine(2-) ⇌ Anteisopentadecanoyllipoteichoic acid (n=24), linked, N-acetyl-D-glucosamine + 24 proton + 24 UDP  (cytosol)
   Genes: 471874.6.peg.24

13. anteisoheptadecanoyl-lipoteichoic acid synthesis (n=24), linked, N-acetylglucosamine substituted (TECA5SAI17)
   Anteisoheptadecanoyllipoteichoic acid (n=24), linked, unsubstituted + 24 UDP-N-acetyl-alpha-D-glucosamine(2-) ⇌ Anteisoheptadecanoyllipoteichoic acid (n=24), linked, N-acetyl-D-glucosamine + 24 proton + 24 UDP  (cytosol)
   Genes: 471874.6.peg.24

14. isotetradecanoyl-lipoteichoic acid synthesis (n=24), linked, N-acetylglucosamine substituted (TECA5SI14)
   Isotetradecanoyllipoteichoic acid (n=24), linked, unsubstituted + 24 UDP-N-acetyl-alpha-D-glucosamine(2-) ⇌ 24 proton + Isotetradecanoyllipoteichoic acid (n=24), linked, N-acetyl-D-glucosamine + 24 UDP  (cytosol)
   Genes: 471874.6.peg.24

15. isopentadecanoyl-lipoteichoic acid synthesis (n=24), linked, N-acetylglucosamine substituted (TECA5SI15)
   Isopentadecanoyllipoteichoic acid (n=24), linked, unsubstituted + 24 UDP-N-acetyl-alpha-D-glucosamine(2-) ⇌ 24 proton + Isopentadecanoyllipoteichoic acid (n=24), linked, N-acetyl-D-glucosamine + 24 UDP  (cytosol)
   Genes: 471874.6.peg.24

16. isohexadecanoyl-lipoteichoic acid synthesis (n=24), linked, N-acetylglucosamine substituted (TECA5SI16)
   Isohexadecanoyllipoteichoic acid (n=24), linked, unsubstituted + 24 UDP-N-acetyl-alpha-D-glucosamine(2-) ⇌ 24 proton + Isohexadecanoyllipoteichoic acid (n=24), linked, N-acetyl-D-glucosamine + 24 UDP  (cytosol)
   Genes: 471874.6.peg.24

17. isoheptadecanoyl-lipoteichoic acid synthesis (n=24), linked, N-acetylglucosamine substituted (TECA5SI17)
   Isoheptadecanoyllipoteichoic acid (n=24), linked, unsubstituted + 24 UDP-N-acetyl-alpha-D-glucosamine(2-) ⇌ 24 proton + Isoheptadecanoyllipoteichoic acid (n=24), linked, N-acetyl-D-glucosamine + 24 UDP  (cytosol)
   Genes: 471874.6.peg.24

18. teichuronic acid n=45 unlinked GalNAc-GlcA repeated (TEICH45)
   45 UDP-N-acetyl-D-galactosamine(2-) + 45 UDP-D-glucuronate ⇌ 45 proton + teichuronic acid (GlcA + GalNac, 45 repeating unit) + 45 UDP + 45 UMP  (cytosol)
   Genes: 471874.6.peg.3232

19. UDP-N-acetylenolpyruvoylglucosamine reductase (UAPGR), EC 1.3.1.98
   proton + Nicotinamide adenine dinucleotide phosphate - reduced + UDP-N-acetyl-3-O-(1-carboxyvinyl)-D-glucosamine → Nicotinamide adenine dinucleotide phosphate + UDP-N-acetylmuramate  (cytosol)
   Genes: 471874.6.peg.2859 and 471874.6.peg.3439

20. UDP-N-acetylmuramoyl-L-alanine synthetase (UAMAS), EC 6.3.2.8
   L-alanine + ATP + UDP-N-acetylmuramate → ADP + proton + hydrogenphosphate + UDP-N-acetylmuramoyl-L-alanine  (cytosol)
   Genes: 471874.6.peg.2518

21. UDP-N-acetylmuramoyl-L-alanyl-D-glutamate synthetase (UAMAGS), EC 6.3.2.9
   ATP + D-Glutamate + UDP-N-acetylmuramoyl-L-alanine → ADP + proton + hydrogenphosphate + UDP-N-acetylmuramoyl-L-alanyl-D-glutamate  (cytosol)
   Genes: 471874.6.peg.2521

22. UDP-N-acetylmuramoyl-L-alanyl-D-glutamyl-meso-2,6-diaminopimelate synthetase (UAAGDS), EC 6.3.2.13
   meso-2,6-Diaminoheptanedioate + ATP + UDP-N-acetylmuramoyl-L-alanyl-D-glutamate → ADP + proton + hydrogenphosphate + UDP-N-acetylmuramoyl-L-alanyl-D-gamma-glutamyl-meso-2,6-diaminopimelate  (cytosol)
   Genes: 471874.6.peg.2524

23. UDP-N-acetylmuramoyl-L-alanyl-D-glutamyl-meso-2,6-diaminopimeloyl-D-alanyl-D-alanine synthetase (UGMDDS), EC 6.3.2.10
   D-Alanyl-D-alanine + ATP + UDP-N-acetylmuramoyl-L-alanyl-D-gamma-glutamyl-meso-2,6-diaminopimelate → ADP + proton + hydrogenphosphate + UDP-N-acetylmuramoyl-L-alanyl-D-glutamyl-meso-2,6-diaminopimeloyl-D-alanyl-D-alanine  (cytosol)
   Genes: 471874.6.peg.2523

24. phospho-N-acetylmuramoyl-pentapeptide-transferase (meso-2,6-diaminopimelate) (PAPPT3), EC 2.7.8.13
   Undecaprenyl phosphate + UDP-N-acetylmuramoyl-L-alanyl-D-glutamyl-meso-2,6-diaminopimeloyl-D-alanyl-D-alanine → Undecaprenyl-diphospho-N-acetylmuramoyl-L-alanyl-D-glutamyl-meso-2,6-diaminopimeloyl-D-alanyl-D-alanine + UMP  (cytosol)
   Genes: 471874.6.peg.2522

25. UDP-N-acetylglucosamine-N-acetylmuramyl-(pentapeptide)pyrophosphoryl-undecaprenol N-acetylglucosamine transferase (UAGPT3), EC 2.4.1.227
   UDP-N-acetyl-alpha-D-glucosamine(2-) + Undecaprenyl-diphospho-N-acetylmuramoyl-L-alanyl-D-glutamyl-meso-2,6-diaminopimeloyl-D-alanyl-D-alanine → proton + Undecaprenyl-diphospho-N-acetylmuramoyl-(N-acetylglucosamine)-L-ala-D-glu-meso-2,6-diaminopimeloyl-D-ala-D-ala + UDP  (cytosol)
   Genes: 471874.6.peg.2519

26. glutamine synthetase (uaagmda) (GLNSP3), EC 6.3.1.2
   ATP + Ammonium + Undecaprenyl-diphospho-N-acetylmuramoyl-(N-acetylglucosamine)-L-ala-D-glu-meso-2,6-diaminopimeloyl-D-ala-D-ala → ADP + proton + hydrogenphosphate + Undecaprenyl-diphospho-N-acetylmuramoyl-(N-acetylglucosamine)-L-alanyl-D-glutaminyl-meso-2,6-diaminopimeloyl-D-alanyl-D-alanine  (cytosol)
   Genes: 471874.6.peg.3004

27. Peptidoglycan subunit synthesis (PEPGLY)
   Peptidoglycan polymer (n-1 subunits) + proton + Undecaprenyl-diphospho-N-acetylmuramoyl-(N-acetylglucosamine)-L-ala-D-glu-meso-2,6-diaminopimeloyl-D-ala-D-ala → Peptidoglycan polymer (n subunits) + carbon dioxide + Undecaprenyl diphosphate  (cytosol)
   Genes: 471874.6.peg.234 or 471874.6.peg.2698

28. undecaprenyl-diphosphatase (UDCPDP)
   Water + Undecaprenyl diphosphate → proton + hydrogenphosphate + Undecaprenyl phosphate  (cytosol)

29. UDP-N-acetylglucosamine:undecaprenylphosphate N-acetylglucosamine -1-phosphate transferase (ACGAMT)
   UDP-N-acetyl-alpha-D-glucosamine(2-) + Undecaprenyl phosphate → UMP + Undecaprenyl diphospho N-acetyl-glucosamine  (cytosol)
   Genes: 471874.6.peg.24

30. phospho-N-acetylmuramoyl-pentapeptide-transferase (gamma-glutamate) (PAPPT2), EC 2.7.8.13
   UDP-N-acetylmuramoyl-L-alanyl-gamma-D-glutamyl-L-lysyl-D-alanyl-D-alanine + Undecaprenyl phosphate → Undecaprenyl-diphospho-N-acetylmuramoyl-L-alanyl-gamma-D-glutamyl-L-lysyl-D-alanyl-D-alanine + UMP  (cytosol)
   Genes: 471874.6.peg.2522

31. UDP-N-acetylglucosamine-N-acetylmuramyl-(pentapeptide)pyrophosphoryl-undecaprenol N-acetylglucosamine transferase (UAGPT2), EC 2.4.1.227
   Undecaprenyl-diphospho-N-acetylmuramoyl-L-alanyl-gamma-D-glutamyl-L-lysyl-D-alanyl-D-alanine + UDP-N-acetyl-alpha-D-glucosamine(2-) → proton + Undecaprenyl-diphospho-N-acetylmuramoyl-(N-acetylglucosamine)-L-alanyl-gamma-D-glutamyl-L-lysyl-D-alanyl-D-alanine + UDP  (cytosol)
   Genes: 471874.6.peg.2519

32. glutamine synthetase (uaaGgla) (GLNSP2), EC 6.3.1.2, 6.3.5.-
   ATP + Ammonium + Undecaprenyl-diphospho-N-acetylmuramoyl-(N-acetylglucosamine)-L-alanyl-gamma-D-glutamyl-L-lysyl-D-alanyl-D-alanine → ADP + proton + hydrogenphosphate + Undecaprenyl-diphospho-N-acetylmuramoyl-(N-acetylglucosamine)-L-alanyl-D-isoglutaminyl-L-lysyl-D-alanyl-D-alanine  (cytosol)
   Genes: 471874.6.peg.3004

33. Undecaprenyl diphosphate synthase (UDCPDPS), EC 2.5.1, 2.5.1.31, 2.5.1.
   Farnesyl diphosphate + 8 Isopentenyl diphosphate → 8 Diphosphate + Undecaprenyl diphosphate  (cytosol)

34. URFGTT, EC 2.1.1.163, 2.1.1.201
   2-Octaprenyl-6-methoxy-1,4-benzoquinone + S-Adenosyl-L-methionine → 2-Octaprenyl-3-methyl-6-methoxy-1,4-benzoquinone + S-Adenosyl-L-homocysteine + proton  (cytosol)
   Genes: 471874.6.peg.3362

Genes: 471874.6.peg.24, 471874.6.peg.3121, 471874.6.peg.3004, 471874.6.peg.2118, 471874.6.peg.3526, 471874.6.peg.3747, 471874.6.peg.2522, 471874.6.peg.234, 471874.6.peg.2698, 471874.6.peg.124, 471874.6.peg.30, 471874.6.peg.3242, 471874.6.peg.3232, 471874.6.peg.2524, 471874.6.peg.2519, 471874.6.peg.2521, 471874.6.peg.2518, 471874.6.peg.2859, 471874.6.peg.3439, 471874.6.peg.2523, 471874.6.peg.3362